PP2016-00593DR3_Data3Model_Photoautotrophy (Apolinario8/UC_projeto): Transport, mitochondria
Organism: an organism or community that the file does not name
58 reactions and 24 genes.
The model file names no subsystems; reactions are grouped by the subsystem or pathway that their identifiers have in BiGG, VMH, KEGG or MetaCyc, so a group may be only a fragment of its pathway.

reaction | equation | compartment | EC | gene rule | PMID
1ACPCtm: 1-Aminocyclopropane-1-carboxylate transport, mitochondria | 1-Aminocyclopropane-1-carboxylate [cytoplasm] ⇌ 1-Aminocyclopropane-1-carboxylate [mitochondrion] | several | - | - | -
23DHMBtm: 2,3-Dihydroxy-3-methylbutanoate transport, mitochondria | (R)-2,3-Dihydroxy-3-methylbutanoate [cytoplasm] ⇌ (R)-2,3-Dihydroxy-3-methylbutanoate [mitochondrion] | several | - | - | -
2PGtm: glycerate transport, mitochondria | D-Glycerate 2-phosphate [cytoplasm] ⇌ D-Glycerate 2-phosphate [mitochondrion] | several | - | - | -
4ABUTtmi: Gamma-aminobutyric acid permease, mitochondrial | 4-Aminobutanoate [cytoplasm] + H+ [cytoplasm] → 4-Aminobutanoate [mitochondrion] + H+ [mitochondrion] | several | - | - | -
4MOPtm: 4-Methyl-2-oxopentanoate transport via diffusion, mitochondria | 4-Methyl-2-oxopentanoate [cytoplasm] ⇌ 4-Methyl-2-oxopentanoate [mitochondrion] | several | - | - | -
5FTHFtm: 5-Formyltetrahydrofolate uptake carrier, mitochondria | 5-Formyltetrahydrofolate [cytoplasm] + H+ [cytoplasm] ⇌ 5-Formyltetrahydrofolate [mitochondrion] + H+ [mitochondrion] | several | - | - | -
5MTAtm: 5-Methylthioadenosine transport via diffusion, mitochondria | 5-Methylthioadenosine [cytoplasm] ⇌ 5-Methylthioadenosine [mitochondrion] | several | - | - | -
ACCOAtm: Acetyl-CoA:CoA antiporter, mitochondrial | Acetyl-CoA [cytoplasm] + CoA [mitochondrion] ⇌ Acetyl-CoA [mitochondrion] + CoA [cytoplasm] | several | - | maker_Scaffold_645-augustus-gene-0.44 | -
ACSERtmi: efflux pump for O-acetylserine, mitochondria | O-Acetyl-L-serine [mitochondrion] → O-Acetyl-L-serine [cytoplasm] | several | - | maker_Scaffold_1412-snap-gene-0.71 | -
ALANA1tm: Neutral amino acid transporter (ala-L), mitochondrial | L-Alanine [cytoplasm] + Sodium [cytoplasm] ⇌ L-Alanine [mitochondrion] + Sodium [mitochondrion] | several | - | genemark_Scaffold_243-abinit-gene-0.28 | -
ALAtm: Amino acid transporter (ala-L), mitochondrial | L-Alanine [cytoplasm] + H+ [cytoplasm] ⇌ L-Alanine [mitochondrion] + H+ [mitochondrion] | several | - | maker_Scaffold_97-snap-gene-0.144 | -
ALLTNtm: Allantoin permease, mitochondrial | Allantoin [cytoplasm] + H+ [cytoplasm] ⇌ Allantoin [mitochondrion] + 2 H+ [mitochondrion] | several | - | - | -
ALLTTtm: allantoate transport via diffusion, mitochondria | Allantoate [cytoplasm] ⇌ Allantoate [mitochondrion] | several | - | - | -
AMETAMtm: S-Adenosylmethioninamine transport via diffusion, mitochondria | S-Adenosylmethioninamine [cytoplasm] ⇌ S-Adenosylmethioninamine [mitochondrion] | several | - | - | -
ASNNA1tm: Asparagine/Na+ symporter, mitochondrial | L-Asparagine [cytoplasm] + Sodium [cytoplasm] ⇌ L-Asparagine [mitochondrion] + H+ [mitochondrion] + Sodium [mitochondrion] | several | - | genemark_Scaffold_243-abinit-gene-0.28 | -
ASPNA1tm: Aspartate:Na+ symporter, mitochondrial | L-Aspartate [cytoplasm] + Sodium [cytoplasm] ⇌ L-Aspartate [mitochondrion] + Sodium [mitochondrion] | several | - | - | -
DGTPtm: Deoxynucleotide carrier (dgtp), mitochondrial | dGDP [cytoplasm] + dGTP [mitochondrion] ⇌ dGDP [mitochondrion] + dGTP [cytoplasm] + H+ [mitochondrion] | several | - | maker_Scaffold_651-snap-gene-0.170 | -
DHORStm: (S)-Dihydroorotate transport via diffusion, mitochondria | (S)-Dihydroorotate [cytoplasm] ⇌ (S)-Dihydroorotate [mitochondrion] + H+ [mitochondrion] | several | - | - | -
FADH2tm: FADH2 transport, mitochondria | FADH2 [cytoplasm] ⇌ FADH2 [mitochondrion] | several | - | - | -
FADtm: FAD transport by free diffusion, mitochondria | FAD [cytoplasm] ⇌ FAD [mitochondrion] | several | - | - | -
FORtmi: formate transport out via proton symport, mitochondrial | Formate [mitochondrion] + H+ [mitochondrion] → Formate [cytoplasm] + H+ [cytoplasm] | several | - | maker_Scaffold_134-augustus-gene-0.162 | -
GLYCLTtm: glycolate transport, mitochondria | Glycolate [cytoplasm] ⇌ Glycolate [mitochondrion] | several | - | - | -
GLYNA1tm: Neutral amino acid transporter (gly), mitochondrial | Glycine [cytoplasm] + Sodium [cytoplasm] ⇌ Glycine [mitochondrion] + Sodium [mitochondrion] | several | - | genemark_Scaffold_243-abinit-gene-0.28 | -
GMPtm: GMP transport, mitochondria | GMP [cytoplasm] ⇌ GMP [mitochondrion] + H+ [mitochondrion] | several | - | - | -
H2tm: hydrogen transport, mitochondria | H2 [cytoplasm] ⇌ H2 [mitochondrion] | several | - | - | -
HCYStm: homocysteine transport, mitochondria | L-Homocysteine [cytoplasm] ⇌ L-Homocysteine [mitochondrion] | several | - | - | -
ILEtm: Vacuolar amino acid transporter (ile-L), mitochondrial | H+ [cytoplasm] + L-Isoleucine [cytoplasm] ⇌ H+ [mitochondrion] + L-Isoleucine [mitochondrion] | several | - | - | -
LEUtm: Vacuolar amino acid transporter (leu-L), mitochondrial | H+ [cytoplasm] + L-Leucine [cytoplasm] ⇌ H+ [mitochondrion] + L-Leucine [mitochondrion] | several | - | - | -
METHFtm: 5,10-Methenyltetrahydrofolate uptake carrier, mitochondria | H+ [cytoplasm] + 5,10-Methenyltetrahydrofolate [cytoplasm] ⇌ H+ [mitochondrion] + 5,10-Methenyltetrahydrofolate [mitochondrion] | several | - | maker_Scaffold_300-augustus-gene-0.50 | -
NA1ATPasem: Na+-translocating F-type ATPase, mitochondrial | ATP [mitochondrion] + H2O [mitochondrion] + Sodium [mitochondrion] → ADP [mitochondrion] + H+ [mitochondrion] + Sodium [cytoplasm] + Phosphate [mitochondrion] | several | 3.6.3.15, 3.6.3.7 | (maker_Scaffold_1766-augustus-gene-0.20) or (snap_masked_Scaffold_291-abinit-gene-0.19 and snap_masked_Scaffold_291-abinit-gene-0.6) or (snap_masked_Scaffold_961-abinit-gene-0.3) | -
NA1Htm: Na+/H+ antiporter, mitochondrial | H+ [mitochondrion] + Sodium [cytoplasm] ⇌ H+ [cytoplasm] + Sodium [mitochondrion] | several | - | maker_Scaffold_208-augustus-gene-0.149 | -
NA1tm: Voltage-sensitive Na+ channel, mitochondrial | Sodium [cytoplasm] ⇌ Sodium [mitochondrion] | several | - | maker_Scaffold_141-augustus-gene-0.146 | -
NADHtm: nadh transport, mitochondrial | NADH [cytoplasm] → NADH [mitochondrion] | several | - | - | -
NADtm: nad transport, mitochondrial | NAD+ [cytoplasm] ⇌ NAD+ [mitochondrion] | several | - | - | -
OAACITtm: Dicarboxylate/tricarboxylate carrier (oaa:cit), mitochondrial | Citrate [mitochondrion] + Oxaloacetate [cytoplasm] → Citrate [cytoplasm] + Oxaloacetate [mitochondrion] | several | - | maker_Scaffold_916-snap-gene-0.4 | -
AKGCITtm: Dicarboxylate/tricarboxylate carrier (akg:cit), mitochondrial | 2-Oxoglutarate [cytoplasm] + Citrate [mitochondrion] ⇌ 2-Oxoglutarate [mitochondrion] + Citrate [cytoplasm] | several | - | maker_Scaffold_916-snap-gene-0.4 | -
AKGICITtm: Dicarboxylate/tricarboxylate carrier (akg:icit), mitochondrial | 2-Oxoglutarate [cytoplasm] + Isocitrate [mitochondrion] ⇌ 2-Oxoglutarate [mitochondrion] + Isocitrate [cytoplasm] | several | - | maker_Scaffold_916-snap-gene-0.4 | -
OAAAKGtm: Dicarboxylate/tricarboxylate carrier (oaa:akg), mitochondrial | 2-Oxoglutarate [mitochondrion] + Oxaloacetate [cytoplasm] → 2-Oxoglutarate [cytoplasm] + Oxaloacetate [mitochondrion] | several | - | maker_Scaffold_916-snap-gene-0.4 | -
MALOAAtm: Dicarboxylate/tricarboxylate carrier (mal:oaa), mitochondrial | L-Malate [mitochondrion] + Oxaloacetate [cytoplasm] ⇌ L-Malate [cytoplasm] + Oxaloacetate [mitochondrion] | several | - | maker_Scaffold_916-snap-gene-0.4 | - Closed in the default model.
MALICITtm: Dicarboxylate/tricarboxylate carrier (mal:icit), mitochondrial | Isocitrate [mitochondrion] + L-Malate [cytoplasm] ⇌ Isocitrate [cytoplasm] + L-Malate [mitochondrion] | several | - | maker_Scaffold_916-snap-gene-0.4 | -
OAAICITtm: Dicarboxylate/tricarboxylate carrier (oaa:icit), mitochondrial | Isocitrate [mitochondrion] + Oxaloacetate [cytoplasm] ⇌ Isocitrate [cytoplasm] + Oxaloacetate [mitochondrion] | several | - | maker_Scaffold_916-snap-gene-0.4 | -
ORNtm: mitochondrial basic amino acid transporter, orn for arg-L | L-Arginine [mitochondrion] + L-Ornithine [cytoplasm] ⇌ L-Arginine [cytoplasm] + L-Ornithine [mitochondrion] | several | - | maker_Scaffold_225-augustus-gene-0.195 | -
PIcm: Phosphate carrier, mitochondrial | Phosphate [cytoplasm] ⇌ Phosphate [mitochondrion] | several | - | maker_Scaffold_591-augustus-gene-0.57 | -
PINA1tm: Pi:Na+ symporter, mitochondrial | Sodium [cytoplasm] + Phosphate [cytoplasm] ⇌ Sodium [mitochondrion] + Phosphate [mitochondrion] | several | - | (genemark_Scaffold_132-abinit-gene-0.10) or (maker_Scaffold_210-snap-gene-0.15) | -
PNTORtm: pantothentate transport, mitochondria | (R)-Pantothenate [cytoplasm] ⇌ (R)-Pantothenate [mitochondrion] | several | - | - | -
PRONA1tm: Proline/Na+ symporter, mitochondrial | Sodium [cytoplasm] + L-Proline [cytoplasm] ⇌ Sodium [mitochondrion] + L-Proline [mitochondrion] | several | - | genemark_Scaffold_243-abinit-gene-0.28 | -
PTRCtmi: putrecine:proton symporter (irreversible), mitochondria | H+ [cytoplasm] + Putrescine [cytoplasm] → H+ [mitochondrion] + Putrescine [mitochondrion] | several | - | - | -
SELTtm: Selenite transport via diffusion, mitochondria | Selenite [cytoplasm] ⇌ Selenite [mitochondrion] | several | - | - | -
SERNA1tm: Neutral amino acid transporter (ser-L), mitochondrial | Sodium [cytoplasm] + L-Serine [cytoplasm] ⇌ Sodium [mitochondrion] + L-Serine [mitochondrion] | several | - | genemark_Scaffold_243-abinit-gene-0.28 | -
SO4NA1tm: Sulfate:Na+ symporter, mitochondrial | Sodium [cytoplasm] + Sulfate [cytoplasm] ⇌ Sodium [mitochondrion] + Sulfate [mitochondrion] | several | - | genemark_Scaffold_458-abinit-gene-0.18 | -
SPMDtmi: spermidine:proton symporter (irreversible), mitochondria | H+ [cytoplasm] + Spermidine [cytoplasm] → H+ [mitochondrion] + Spermidine [mitochondrion] | several | - | - | -
SPMDtmr: spermidine:proton antiporter (reversible), mitochondria | H+ [mitochondrion] + Spermidine [cytoplasm] ⇌ H+ [cytoplasm] + Spermidine [mitochondrion] | several | - | (maker_Scaffold_782-augustus-gene-0.24) or (maker_Scaffold_234-augustus-gene-0.204) | -
THRNA1tm: Neutral amino acid transporter (thr-L), mitochondrial | Sodium [cytoplasm] + L-Threonine [cytoplasm] ⇌ Sodium [mitochondrion] + L-Threonine [mitochondrion] | several | - | genemark_Scaffold_243-abinit-gene-0.28 | -
TSULtm: Thiosulfate porter, mitochondria | ATP [cytoplasm] + H2O [cytoplasm] + Thiosulfate [cytoplasm] → ADP [cytoplasm] + H+ [cytoplasm] + Phosphate [cytoplasm] + Thiosulfate [mitochondrion] | several | 3.6.3.25 | genemark_Scaffold_1758-abinit-gene-0.4 and maker_Scaffold_325-snap-gene-0.220 | -
UDPtm: udp intracellular transport, mitochondria | UDP [cytoplasm] ⇌ UDP [mitochondrion] | several | - | - | -
URATEtm: Urate permease, mitochondrial | H+ [cytoplasm] + Urate [cytoplasm] ⇌ H+ [mitochondrion] + Urate [mitochondrion] | several | - | maker_Scaffold_5-augustus-gene-0.195 | -
GLU4ABUTtmi: Glutamate:gamma-aminobutyrate antiporter, mitochondrial irreversible | 4-Aminobutanoate [cytoplasm] + L-Glutamate [mitochondrion] → 4-Aminobutanoate [mitochondrion] + L-Glutamate [cytoplasm] | several | - | - | -
GLUNA1tm: Glutamate:Na+ symporter, mitochondrial | L-Glutamate [cytoplasm] + Sodium [cytoplasm] ⇌ L-Glutamate [mitochondrion] + Sodium [mitochondrion] | several | - | - | -

Genes: maker_Scaffold_645-augustus-gene-0.44, maker_Scaffold_1412-snap-gene-0.71, maker_Scaffold_916-snap-gene-0.4, genemark_Scaffold_243-abinit-gene-0.28, maker_Scaffold_97-snap-gene-0.144, maker_Scaffold_651-snap-gene-0.170, maker_Scaffold_134-augustus-gene-0.162, maker_Scaffold_300-augustus-gene-0.50, maker_Scaffold_1766-augustus-gene-0.20, snap_masked_Scaffold_291-abinit-gene-0.19, snap_masked_Scaffold_291-abinit-gene-0.6, snap_masked_Scaffold_961-abinit-gene-0.3, maker_Scaffold_208-augustus-gene-0.149, maker_Scaffold_141-augustus-gene-0.146, maker_Scaffold_225-augustus-gene-0.195, maker_Scaffold_591-augustus-gene-0.57, genemark_Scaffold_132-abinit-gene-0.10, maker_Scaffold_210-snap-gene-0.15, genemark_Scaffold_458-abinit-gene-0.18, maker_Scaffold_782-augustus-gene-0.24, maker_Scaffold_234-augustus-gene-0.204, genemark_Scaffold_1758-abinit-gene-0.4, maker_Scaffold_325-snap-gene-0.220, maker_Scaffold_5-augustus-gene-0.195